One subsystem of AGORA 1.03 Propionibacterium granulosum DSM 20700, a genome-scale metabolic model of Propionibacterium granulosum DSM 20700: 21 reactions and 14 genes.

1. L-aspartate oxidase, EC 1.4.3.16, 1.4.3.2
   L-aspartate(1-) + H2O + O2 -> Hydrogen peroxide + Ammonium + Oxaloacetate  (cytosol)
   Genes: g.207782.CDS.760

2. L-aspartate oxidase, EC 1.5.99
   L-aspartate(1-) + Fumarate -> H+ + Iminoaspartate + Succinate  (cytosol)

3. quinolinate synthase, EC 2.5.1.72
   Dihydroxyacetone phosphate + Iminoaspartate -> 2 H2O + phosphate + quinolinate(2-)  (cytosol)
   Genes: g.207782.CDS.625

4. Nicotinate-Nucleotide Diphosphorylase (Carboxylating), EC 2.4.2.19
   2 H+ + 5-Phospho-alpha-D-ribose 1-diphosphate + quinolinate(2-) -> CO2 + Nicotinate D-ribonucleotide + Diphosphate  (cytosol)
   Genes: g.207782.CDS.411

5. Nicotinate-Nucleotide Adenylyltransferase, EC 2.7.7.1, 2.7.7.18
   ATP + H+ + Nicotinate D-ribonucleotide -> Deamino-NAD+ + Diphosphate  (cytosol)
   Genes: g.207782.CDS.1167 or g.207782.CDS.1167

6. NAD synthase (nh3), EC 6.3.1.5, 6.3.5.1
   ATP + Deamino-NAD+ + Ammonium -> AMP + H+ + NAD+ + Diphosphate  (cytosol)
   Genes: g.207782.CDS.691

7. NAD Synthase (Glutamine-Hydrolysing), EC 6.3.5.1
   ATP + Deamino-NAD+ + L-glutamine + H2O -> AMP + L-glutamate(1-) + H+ + NAD+ + Diphosphate  (cytosol)
   Genes: g.207782.CDS.691

8. Nicotinate-nucleotide dimethylbenzimidazole phosphoribosyltransferase, EC 2.4.2.21
   5,6-Dimethylbenzimidazole + Nicotinate D-ribonucleotide -> N1-(5-Phospho-alpha-D-ribosyl)-5,6-dimethylbenzimidazole + H+ + Nicotinate  (cytosol)
   Genes: g.207782.CDS.1228

9. NAPRTase, EC 2.4.2.11
   H+ + Nicotinate + 5-Phospho-alpha-D-ribose 1-diphosphate -> Nicotinate D-ribonucleotide + Diphosphate  (cytosol)
   Genes: g.207782.CDS.1746

10. Nicotinate D-Ribonucleotide Phosphohydrolase, EC 3.1.3.-, 3.1.3.5
   H2O + Nicotinate D-ribonucleotide -> Nicotinate D-ribonucleoside + phosphate  (cytosol)
   Genes: g.207782.CDS.1017

11. nucleotide phosphatase, EC 2.4.2.1
   H+ + Nicotinate + alpha-D-Ribose 1-phosphate <-> Nicotinate D-ribonucleoside + phosphate  (cytosol)
   Genes: g.207782.CDS.1083 or g.207782.CDS.1311

12. L-aspartate oxidase, EC 1.4.3.16
   L-aspartate(1-) + O2 -> Hydrogen peroxide + H+ + Iminoaspartate  (cytosol)
   Genes: g.207782.CDS.760

13. NAD Kinase, EC 2.7.1.23
   ATP + NAD+ -> ADP + H+ + NADP+  (cytosol)
   Genes: g.207782.CDS.481

14. NAD kinase (dTTP), EC 2.7.1.23
   dTTP + NAD+ -> dTDP + H+ + NADP+  (cytosol)
   Genes: g.207782.CDS.481

15. NAD Nucleosidase, EC 3.2.2.5, 3.2.2.6, 3.5.1.-
   H2O + NAD+ -> ADPribose + H+ + Nicotinamide  (cytosol)

16. nicotinamidase, EC 3.5.1.19
   H2O + Nicotinamide -> Nicotinate + Ammonium  (cytosol)

17. Purine-Nucleoside Phosphorylase, EC 2.4.2, 2.4.2.1
   phosphate + N-Ribosylnicotinamide <-> H+ + Nicotinamide + alpha-D-Ribose 1-phosphate  (cytosol)
   Genes: g.207782.CDS.1311 or g.207782.CDS.1083

18. nicotinamide-nucleotide adenylyltransferase, EC 2.7.7.1, 2.7.7.18
   ATP + H+ + NMN -> NAD+ + Diphosphate  (cytosol)
   Genes: g.207782.CDS.1167

19. NMN phosphatase
   ADP + H+ + NMN -> ATP + N-Ribosylnicotinamide  (cytosol)
   Genes: g.207782.CDS.1116

20. NAD(P) transhydrogenase (B-specific)
   NAD+ + NADPH <-> NADH + NADP+  (cytosol)
   Genes: g.207782.CDS.1193 or g.207782.CDS.1868

21. NAD(P) transhydrogenase, EC 1.6.1.1
   2 H+ [extracellular space] + NADH [cytosol] + NADP+ [cytosol] -> 2 H+ [cytosol] + NAD+ [cytosol] + NADPH [cytosol]
   Genes: g.207782.CDS.1193 and g.207782.CDS.1868

Genes: g.207782.CDS.760, g.207782.CDS.481, g.207782.CDS.691, g.207782.CDS.1746, g.207782.CDS.1167, g.207782.CDS.1116, g.207782.CDS.1228, g.207782.CDS.411, g.207782.CDS.1083, g.207782.CDS.1311, g.207782.CDS.1017, g.207782.CDS.625, g.207782.CDS.1193, g.207782.CDS.1868

Subsystem: NAD metabolism